Degradation of aromatic compounds - Pedobacter sp. PACM 27299
KEGG pathway pep01220
Organism: Pedobacter sp. PACM 27299 (Prokaryotes > Bacteria > Bacteroidota > Pedobacter)
Projected from a reference pathway through KEGG orthologs, so not all of it need apply to this organism.
Class: Pathway map

[Reactions]
* Phenol => 4-Hydroxybenzoate. 4-Hydroxybenzoate <=> Phenol + CO2 (R01238, EC 4.1.1.61). Catalysed by flavin prenyltransferase: AQ505_06795.
* epsilon-Caprolactone => 6-Hydroxyhexanoic acid. epsilon-Caprolactone + H2O <=> 6-Hydroxyhexanoic acid (R03751, EC 3.1.1.17). Catalysed by gluconolactonase: AQ505_15275.
* 1-Hydroxymethylnaphthalene => 1-Naphthaldehyde. 1-Hydroxymethylnaphthalene + NAD+ <=> 1-Naphthaldehyde + NADH + H+ (R06917, EC 1.1.1.1). Catalysed by alcohol dehydrogenase, propanol-preferring: AQ505_05680.
* (2-Naphthyl)methanol => 2-Naphthaldehyde. (2-Naphthyl)methanol + NAD+ <=> 2-Naphthaldehyde + NADH + H+ (R06927, EC 1.1.1.1). Catalysed by alcohol dehydrogenase, propanol-preferring: AQ505_05680.
